One subsystem of AGORA2 Escherichia coli BCE019 MS 13, a genome-scale metabolic model of Escherichia coli BCE019 MS 13, version 2.01: 7 reactions and 5 genes.

- Apigenin 7-O-beta-D-glucoside + UDP-apiose <=> Apigenin 7-O-[beta-D-apiosyl-(1->2)-beta-D-glucoside] + H+ + UDP in the cytosol. UDP-apiose:apigenin 7-O-beta-D-glucoside 2-O-beta-D-apiofuranosyltransferase, encoded by ECBCE019MS13_RS21645.
- L-arabinose + ATP <=> ADP + beta-L-Arabinose 1-phosphate in the cytosol. ATP:L-arabinose 1-phosphotransferase, encoded by ECBCE019MS13_RS00600.
- H2O + Melibiose => D-Galactose + D-glucose in the cytosol. a-galactosidase (melibiose) (EC 3.2.1.22), encoded by ECBCE019MS13_RS02795.
- H2O + Stachyose <=> D-Galactose + Raffinose in the cytosol. a-galactosidase (stachyose) (EC 3.2.1.22), encoded by ECBCE019MS13_RS02795.
- H2O + Raffinose => D-Galactose + Sucrose in the cytosol. Raffinose galactohydrolase (EC 3.2.1.22), encoded by ECBCE019MS13_RS02795.
- H2O + Sucrose => D-Fructose + D-glucose in the cytosol. sucrose hydrolyzing enzyme (EC 3.2.1.26), encoded by ECBCE019MS13_RS20190.
- Benzaldehyde cyanohydrin + Vicianose <=> H2O + (R)-Vicianin in the cytosol. Vicianin hydrolase, encoded by ECBCE019MS13_RS04855.

Genes: ECBCE019MS13_RS21645, ECBCE019MS13_RS00600, ECBCE019MS13_RS02795, ECBCE019MS13_RS20190, ECBCE019MS13_RS04855

Subsystem: Plant polysaccharide degradation